One subsystem of Lactobacillus acidophilus strain LA1 (Tjmoutinho/Lactobacillus), a genome-scale metabolic model of Lactobacillus acidophilus: 6 reactions and 1 gene.
The model file names no subsystems; reactions are grouped by the subsystem or pathway that their identifiers have in BiGG, VMH, KEGG or MetaCyc, so a group may be only a fragment of its pathway.

reaction | equation | compartment | EC | gene rule | PMID
Hexanoyl-CoA:acetyl-CoA C-acyltransferase | Acetyl-CoA + Hexanoyl-CoA <=> CoA + 3-Oxooctanoyl-CoA | cytosol | 2.3.1.16 | 1579__SBML_DOTPSBML_DOT__peg_._606 | -
Octanoyl-CoA:acetyl-CoA C-acyltransferase | Acetyl-CoA + Octanoyl-CoA <=> CoA + 3-Oxodecanoyl-CoA | cytosol | 2.3.1.16 | 1579__SBML_DOTPSBML_DOT__peg_._606 | -
myristoyl-CoA:acetylCoA C-myristoyltransferase | Acetyl-CoA + Myristoyl-CoA <=> CoA + 3-Oxopalmitoyl-CoA | cytosol | 2.3.1.155, 2.3.1.16 | 1579__SBML_DOTPSBML_DOT__peg_._606 | -
Decanoyl-CoA:acetyl-CoA C-acyltransferase | Acetyl-CoA + Decanoyl-CoA <=> CoA + 3-Oxododecanoyl-CoA | cytosol | 2.3.1.16 | 1579__SBML_DOTPSBML_DOT__peg_._606 | -
butanoyl-CoA:acetyl-CoA C-butanoyltransferase | Acetyl-CoA + Butyryl-CoA <=> CoA + 3-Oxohexanoyl-CoA | cytosol | 2.3.1.16, 2.3.1.9 | 1579__SBML_DOTPSBML_DOT__peg_._606 or 1579__SBML_DOTPSBML_DOT__peg_._606 | -
Lauroyl-CoA:acetyl-CoA C-acyltransferase | Acetyl-CoA + Lauroyl-CoA <=> CoA + 3-Oxotetradecanoyl-CoA | cytosol | 2.3.1.16 | 1579__SBML_DOTPSBML_DOT__peg_._606 | -

Subsystem: Fatty acid elongation